filtered-Reactions.tbl (DriesClose/Validation-PaRMMoSaHN): sucrose degradation II (sucrose synthase)
Organism: an organism or community that the file does not name
9 reactions and 3 genes.

reaction | equation | compartment | EC | gene rule | PMID
rxn00704_c0: alpha-D-Glucose 1-phosphate 1,6-phosphomutase | Glucose-1-phosphate ⇌ D-glucose-6-phosphate | cytosol | 5.4.2.2, 2.7.5.1 | BPNJPA_02975 | -
rxn00558_c0: D-glucose-6-phosphate aldose-ketose-isomerase | D-glucose-6-phosphate ⇌ D-fructose-6-phosphate | cytosol | 5.3.1.9 | BPNJPA_03435 | -
rxn02380_c0: beta-D-Glucose 6-phosphate ketol-isomerase | beta-D-Glucose 6-phosphate ⇌ D-fructose-6-phosphate | cytosol | 5.3.1.9 | BPNJPA_03435 | -
rxn01977_c0: alpha-D-Glucose 6-phosphate ketol-isomerase | D-glucose-6-phosphate ⇌ beta-D-Glucose 6-phosphate | cytosol | 5.3.1.9 | BPNJPA_03435 | -
rxn12204_c0: alpha-D-glucose 1,6-phosphomutase | Glucose-1-phosphate ⇌ beta-D-Glucose 6-phosphate | cytosol | 5.4.2.2, 2.7.5.1 | BPNJPA_02975 | -
rxn00778_c0: D-Ribose 1,5-phosphomutase | Ribose 1-phosphate ⇌ ribose-5-phosphate | cytosol | 5.4.2.7, 2.7.5.6 | BPNJPA_00425 or BPNJPA_02975 | -
rxn02379_c0: alpha-D-Hexose 1-phosphate 1,6-phosphomutase | alpha-D-Hexose 1-phosphate ⇌ alpha-D-Hexose 6-phosphate | cytosol | 5.4.2.2, 2.7.5.1 | BPNJPA_02975 | -
rxn15115_c0: D-Ribose 1,5-phosphomutase | Ribose 1-phosphate ⇌ alpha-D-Ribose 5-phosphate | cytosol | 5.4.2.7, 2.7.5.6 | BPNJPA_00425 or BPNJPA_02975 | -
rxn15364_c0: alpha-D-Glucose 6-phosphate ketol-isomerase | 6-O-phosphonato-alpha-D-glucopyranose ⇌ 6-O-phosphonato-beta-D-fructofuranose | cytosol | 5.3.1.9 | BPNJPA_03435 | -